One subsystem of Tepidimicrobiaceae_MAG_04_testmultiplegenomes (TheMEMOLab/SalmonMicrobialGenomeAtlas_SMGA), a genome-scale metabolic model of an organism or community that the file does not name: 3 reactions and 3 genes.

- Dimethylallyl diphosphate + Isopentenyl diphosphate => Geranyl diphosphate + Diphosphate in the cytosol. Dimethylallyltranstransferase (EC 2.5.1.1), no gene assigned.
- Geranyl diphosphate + Isopentenyl diphosphate => Farnesyl diphosphate + Diphosphate in the cytosol. Geranyltranstransferase (EC 2.5.1.10), encoded by Tepidimicrobiaceae_MAG_04__testmultiplegenomes.RAST.CDS.1520.
- Farnesyl diphosphate + Isopentenyl diphosphate => Diphosphate + trans,trans,cis-Geranylgeranyl diphosphate in the cytosol. Farnesyltranstransferase (Trans, Trans, Cis-Geranylgeranyl Diphosphate-Generating) (EC 2.5.1.-), encoded by Tepidimicrobiaceae_MAG_04__testmultiplegenomes.RAST.CDS.646 or Tepidimicrobiaceae_MAG_04__testmultiplegenomes.RAST.CDS.330.

Genes: Tepidimicrobiaceae_MAG_04__testmultiplegenomes.RAST.CDS.646, Tepidimicrobiaceae_MAG_04__testmultiplegenomes.RAST.CDS.330, Tepidimicrobiaceae_MAG_04__testmultiplegenomes.RAST.CDS.1520

Subsystem: Cholesterol metabolism